AGORA2 Salmonella enterica subsp enterica serovar Montevideo str 556152: Cholesterol metabolism
Organism: Salmonella enterica subsp enterica serovar Montevideo str 556152
5 reactions and 8 genes.

1. Dimethylallyltranstransferase, EC 2.5.1.1
   Dimethylallyl diphosphate + Isopentenyl diphosphate -> Geranyl diphosphate + Diphosphate  (cytosol)
   Genes: (WP_001047354.1 or SEEM6152_RS38270) and unknown genes and (WP_000348074.1 or SEEM6152_RS40485)

2. Geranyltranstransferase, EC 2.5.1.10
   Geranyl diphosphate + Isopentenyl diphosphate -> Farnesyl diphosphate + Diphosphate  (cytosol)
   Genes: ((SEEM6152_RS40485 or WP_000348074.1) and unknown genes and (WP_001047354.1 or SEEM6152_RS38270)) or (SEEM6152_RS40485 or WP_000348074.1)

3. Farnesyltranstransferase, EC 2.5.1.29
   Farnesyl diphosphate + Isopentenyl diphosphate -> 2-trans,6-trans,10-trans-geranylgeranyl diphosphate(3-) + Diphosphate  (cytosol)
   Genes: SEEM6152_RS38270 or WP_001047354.1

4. Farnesyltranstransferase (Trans, Trans, Cis-Geranylgeranyl Diphosphate-Generating), EC 2.5.1.-
   Farnesyl diphosphate + Isopentenyl diphosphate -> Diphosphate + trans,trans,cis-Geranylgeranyl diphosphate  (cytosol)
   Genes: SEEM6152_RS33515

5. Squalene epoxidase (nad[c])
   H+ + NADH + O2 + squalene -> (S)-2,3-epoxysqualene + H2O + NAD+  (cytosol)
   Genes: WP_000826816.1 or WP_000007293.1 or WP_000122628.1

Genes: WP_001047354.1, SEEM6152_RS38270, WP_000348074.1, SEEM6152_RS40485, SEEM6152_RS33515, WP_000826816.1, WP_000007293.1, WP_000122628.1